# Metabolic pathways - Vreelandella sulfidaeris (part 6 of 8)
KEGG pathway hsr01100
Organism: Vreelandella sulfidaeris (Prokaryotes > Bacteria > other Gammaproteobacteria > Vreelandella)
Projected from a reference pathway through KEGG orthologs, so not all of it need apply to this organism.

Further reactions:
L-Threonine O-3-phosphate <=> D-1-Aminopropan-2-ol O-phosphate. L-Threonine O-3-phosphate <=> D-1-Aminopropan-2-ol O-phosphate + CO2 (R06530, EC 4.1.1.81). Catalysed by threonine-phosphate decarboxylase: cobD_1 (HSBAA_39280).
2-Oxoglutarate <=> Succinyl-CoA. 2-Oxoglutarate + CoA + NAD+ <=> Succinyl-CoA + CO2 + NADH + H+ (R08549, EC 1.2.1.105). Catalysed by 2-oxoglutarate dehydrogenase E1 component: HSBAA_16810; dihydrolipoyl dehydrogenase: lpdG; 2-oxoglutarate dehydrogenase E2 component (dihydrolipoamide succinyltransferase): sucB.
D-Glutamate <=> D-Glutamine. D-Glutamine + H2O <=> D-Glutamate + Ammonia (R01579, EC 3.5.1.2). Catalysed by glutaminase: HSBAA_38620.
2-Methylpropanoyl-CoA <=> 2-Methylprop-2-enoyl-CoA. 2-Methylpropanoyl-CoA + Acceptor <=> 2-Methylprop-2-enoyl-CoA + Reduced acceptor (R02661, EC 1.3.8.7). Catalysed by acyl-CoA dehydrogenase: HSBAA_20340, HSBAA_40780.
2-Methylprop-2-enoyl-CoA <=> (S)-3-Hydroxyisobutyryl-CoA. 2-Methylprop-2-enoyl-CoA + H2O <=> (S)-3-Hydroxyisobutyryl-CoA (R04224, EC 4.2.1.17). Catalysed by 3-hydroxyacyl-CoA dehydrogenase / enoyl-CoA hydratase / 3-hydroxybutyryl-CoA epimerase / enoyl-CoA isomerase: HSBAA_40570.
(S)-Methylmalonate semialdehyde <=> Propanoyl-CoA. (S)-Methylmalonate semialdehyde + CoA + NAD+ <=> Propanoyl-CoA + CO2 + NADH + H+ (R00935, EC 1.2.1.27). Catalysed by malonate-semialdehyde dehydrogenase (acetylating) / methylmalonate-semialdehyde dehydrogenase: HSBAA_47630, HSBAA_59430, HSBAA_60490.
(S)-Methylmalonate semialdehyde <=> Methylmalonate. (S)-Methylmalonate semialdehyde + NAD+ + H2O <=> Methylmalonate + NADH + H+ (R03869, EC 1.2.1.3). Catalysed by aldehyde dehydrogenase (NAD+): HSBAA_48450.
(S)-Methylmalonate semialdehyde <=> L-3-Aminoisobutanoate. L-3-Aminoisobutanoate + 2-Oxoglutarate <=> (S)-Methylmalonate semialdehyde + L-Glutamate (R04188, EC 2.6.1.22). Catalysed by 4-aminobutyrate aminotransferase / (S)-3-amino-2-methylpropionate transaminase / 5-aminovalerate transaminase: HSBAA_10150, HSBAA_59680.
(9Z,12Z,15Z)-Octadecatrienoic acid <=> Phosphatidylcholine. Phosphatidylcholine + H2O <=> 1-Acyl-sn-glycero-3-phosphocholine + (9Z,12Z,15Z)-Octadecatrienoic acid (R07859, EC 3.1.1.4). Catalysed by phospholipase A1/A2: HSBAA_42730.
(9Z,12Z,15Z)-Octadecatrienoic acid <=> Phosphatidylcholine. Phosphatidylcholine + H2O <=> 2-Acyl-sn-glycero-3-phosphocholine + (9Z,12Z,15Z)-Octadecatrienoic acid (R07860, EC 3.1.1.32). Catalysed by phospholipase A1/A2: HSBAA_42730.
D-Phenylalanine <=> Phenylpyruvate. D-Phenylalanine + H2O + Quinone <=> Phenylpyruvate + Ammonia + Hydroquinone (R01374, EC 1.4.5.1). Catalysed by D-amino-acid dehydrogenase: HSBAA_59940.
Phenylpyruvate <=> 2-Hydroxyphenylacetate. Phenylpyruvate + Oxygen <=> 2-Hydroxyphenylacetate + CO2 (R01372, EC 1.13.11.27). Catalysed by 4-hydroxyphenylpyruvate dioxygenase: HSBAA_65450.
2-Phenylacetamide <=> Phenylacetic acid. 2-Phenylacetamide + H2O <=> Phenylacetic acid + Ammonia (R02540, EC 3.5.1.4). Catalysed by amidase: gatA_1 (HSBAA_22630).
L-Phenylalanine <=> 2-Phenylacetamide. L-Phenylalanine + Oxygen <=> 2-Phenylacetamide + CO2 (R00698, EC 1.11.1.21). Catalysed by catalase-peroxidase: HSBAA_60940.
Feruloyl-CoA <=> 4-Hydroxy-3-methoxyphenyl-beta-hydroxypropanoyl-CoA. Feruloyl-CoA + H2O <=> 4-Hydroxy-3-methoxyphenyl-beta-hydroxypropanoyl-CoA (R05772, EC 4.1.2.61). Catalysed by feruloyl-CoA hydratase/lyase: HSBAA_65020.
4-Hydroxy-3-methoxyphenyl-beta-hydroxypropanoyl-CoA <=> 4-Hydroxy-3-methoxy-benzaldehyde. 4-Hydroxy-3-methoxyphenyl-beta-hydroxypropanoyl-CoA <=> 4-Hydroxy-3-methoxy-benzaldehyde + Acetyl-CoA (R05773, EC 4.1.2.61). Catalysed by feruloyl-CoA hydratase/lyase: HSBAA_65020.
4-Hydroxy-3-methoxy-benzaldehyde <=> Vanillate. 4-Hydroxy-3-methoxy-benzaldehyde + NAD+ + H2O <=> Vanillate + NADH + H+ (R05699, EC 1.2.1.67). Catalysed by vanillin dehydrogenase: HSBAA_65010.
Ferulate <=> Feruloyl-CoA. Ferulate + CoA + ATP <=> Feruloyl-CoA + Products of ATP breakdown (R05744, EC 6.2.1.34). Catalysed by trans-feruloyl-CoA synthase: HSBAA_65120.
4-Coumaryl alcohol <=> p-Hydroxyphenyl lignin (R04007, EC 1.11.1.21). Catalysed by catalase-peroxidase: HSBAA_60940.
Coniferyl alcohol <=> Guaiacyl lignin (R02596, EC 1.11.1.21). Catalysed by catalase-peroxidase: HSBAA_60940.
Sinapyl alcohol <=> Syringyl lignin (R03919, EC 1.11.1.21). Catalysed by catalase-peroxidase: HSBAA_60940.
Itaconate <=> Itaconyl-CoA. ATP + Itaconate + CoA <=> ADP + Orthophosphate + Itaconyl-CoA (R02404, EC 6.2.1.5). Catalysed by succinyl-CoA synthetase alpha subunit: HSBAA_16890, HSBAA_16900; succinyl-CoA synthetase beta subunit: HSBAA_16870.
Glycerone phosphate <=> Methylglyoxal. Glycerone phosphate <=> Methylglyoxal + Orthophosphate (R01016, EC 4.2.3.3). Catalysed by methylglyoxal synthase: HSBAA_39710.
2-Deoxy-5-keto-D-gluconic acid 6-phosphate <=> 2-Deoxy-5-keto-D-gluconic acid. 2-Deoxy-5-keto-D-gluconic acid + ATP <=> 2-Deoxy-5-keto-D-gluconic acid 6-phosphate + ADP (R05661, EC 2.7.1.92). Catalysed by 5-dehydro-2-deoxygluconokinase: HSBAA_60580.
D-Fructose 6-phosphate <=> D-Fructose 1,6-bisphosphate. Diphosphate + D-Fructose 6-phosphate <=> Orthophosphate + D-Fructose 1,6-bisphosphate (R00764, EC 2.7.1.90). Catalysed by ATP-dependent phosphofructokinase / diphosphate-dependent phosphofructokinase: HSBAA_28250.
GTP <=> GMP. GTP + H2O <=> GMP + Diphosphate (R00426, EC 3.6.1.9). Catalysed by nucleoside triphosphate diphosphatase: HSBAA_26200.
GTP <=> Guanosine 3'-diphosphate 5'-triphosphate. ATP + GTP <=> AMP + Guanosine 3'-diphosphate 5'-triphosphate (R00429, EC 2.7.6.5). Catalysed by GTP pyrophosphokinase: HSBAA_26180; GTP diphosphokinase / guanosine-3',5'-bis(diphosphate) 3'-diphosphatase: HSBAA_66030.
Guanosine 3'-diphosphate 5'-triphosphate <=> Guanosine 3',5'-bis(diphosphate). Guanosine 3'-diphosphate 5'-triphosphate + H2O <=> Guanosine 3',5'-bis(diphosphate) + Orthophosphate (R03409, EC 3.6.1.11, 3.6.1.40). Catalysed by exopolyphosphatase / guanosine-5'-triphosphate,3'-diphosphate pyrophosphatase: ppx (HSBAA_07660).
Guanosine 3',5'-bis(diphosphate) <=> GDP. Guanosine 3',5'-bis(diphosphate) + H2O <=> GDP + Diphosphate (R00336, EC 3.1.7.2). Catalysed by GTP diphosphokinase / guanosine-3',5'-bis(diphosphate) 3'-diphosphatase: HSBAA_66030.
GDP <=> GTP. GTP + Pyruvate <=> GDP + Phosphoenolpyruvate (R00430, EC 2.7.1.40). Catalysed by pyruvate kinase: pykA, HSBAA_51490.
Guanine <=> GMP. GMP + Diphosphate <=> Guanine + 5-Phospho-alpha-D-ribose 1-diphosphate (R01229, EC 2.4.2.22, 2.4.2.8). Catalysed by hypoxanthine phosphoribosyltransferase: HSBAA_36290, HSBAA_36300; xanthine phosphoribosyltransferase: gpt (HSBAA_36550).
Xanthine <=> Xanthosine 5'-phosphate. Xanthosine 5'-phosphate + Diphosphate <=> Xanthine + 5-Phospho-alpha-D-ribose 1-diphosphate (R02142, EC 2.4.2.22, 2.4.2.8). Catalysed by hypoxanthine phosphoribosyltransferase: HSBAA_36290, HSBAA_36300; xanthine phosphoribosyltransferase: gpt.
Xanthosine 5'-phosphate <=> Xanthosine. Xanthosine 5'-phosphate + H2O <=> Xanthosine + Orthophosphate (R02719, EC 3.1.3.5). Catalysed by 5'/3'-nucleotidase: surE.
Xanthosine <=> Xanthine. Xanthosine + Orthophosphate <=> Xanthine + alpha-D-Ribose 1-phosphate (R02297, EC 2.4.2.1). Catalysed by purine-nucleoside phosphorylase: deoD.
dGTP <=> Deoxyguanosine. dGTP + H2O <=> Deoxyguanosine + Triphosphate (R01856, EC 3.1.5.1). Catalysed by dGTPase: HSBAA_00820.
Deoxyguanosine <=> dGMP. dGMP + H2O <=> Deoxyguanosine + Orthophosphate (R01968, EC 3.1.3.5). Catalysed by 5'/3'-nucleotidase: surE.
Deoxyguanosine <=> Guanine. Deoxyguanosine + Orthophosphate <=> Guanine + 2-Deoxy-D-ribose 1-phosphate (R01969, EC 2.4.2.1). Catalysed by purine-nucleoside phosphorylase: deoD.
Dihydrofolate <=> Folate. Dihydrofolate + NAD+ <=> Folate + NADH + H+ (R02235, EC 1.5.1.3). Catalysed by dihydrofolate reductase: HSBAA_20660, folA.
Folate <=> Tetrahydrofolate. Tetrahydrofolate + 2 NAD+ <=> Folate + 2 NADH + 2 H+ (R00937, EC 1.5.1.3). Catalysed by dihydrofolate reductase: HSBAA_20660, folA.
Tetrahydrofolate <=> 10-Formyltetrahydrofolate. 10-Formyltetrahydrofolate + H2O <=> Formate + Tetrahydrofolate (R00944, EC 3.5.1.10). Catalysed by formyltetrahydrofolate deformylase: purU1 (HSBAA_36380).
Folinic acid <=> 5,10-Methenyltetrahydrofolate. ATP + Folinic acid + H+ <=> ADP + Orthophosphate + 5,10-Methenyltetrahydrofolate (R02301, EC 6.3.3.2). Catalysed by 5-formyltetrahydrofolate cyclo-ligase: HSBAA_00500.
Tetrahydrofolate <=> 10-Formyltetrahydrofolate. L-Methionyl-tRNA + 10-Formyltetrahydrofolate <=> Tetrahydrofolate + N-Formylmethionyl-tRNA (R03940, EC 2.1.2.9). Catalysed by methionyl-tRNA formyltransferase: fmt (HSBAA_08820).
Tetrahydrofolate <=> 5,10-Methenyltetrahydrofolate. 5'-Phosphoribosylglycinamide + 5,10-Methenyltetrahydrofolate + H2O <=> 5'-Phosphoribosyl-N-formylglycinamide + Tetrahydrofolate (R04326, EC 2.1.2.2). Catalysed by phosphoribosylglycinamide formyltransferase 1: HSBAA_36800.
Folate <=> Tetrahydrofolate. Tetrahydrofolate + 2 NADP+ <=> Folate + 2 NADPH + 2 H+ (R00940, EC 1.5.1.3). Catalysed by dihydrofolate reductase: HSBAA_20660, folA.
Dihydrofolate <=> Folate. Dihydrofolate + NADP+ <=> Folate + NADPH + H+ (R02236, EC 1.5.1.3). Catalysed by dihydrofolate reductase: HSBAA_20660, folA.
L-Methionine <=> Methanethiol. O-Acetyl-L-homoserine + Methanethiol <=> L-Methionine + Acetate (R00651, EC 2.5.1.49). Catalysed by O-acetylhomoserine (thiol)-lyase: HSBAA_61110.
Thiosulfate <=> Sulfite. Thiosulfate + Cyanide ion <=> Sulfite + Thiocyanate (R01931, EC 2.8.1.1). Catalysed by thiosulfate/3-mercaptopyruvate sulfurtransferase: HSBAA_23420, HSBAA_33790.
P1,P4-Bis(5'-adenosyl)tetraphosphate <=> ADP. P1,P4-Bis(5'-adenosyl)tetraphosphate + H2O <=> 2 ADP (R00125, EC 3.6.1.41). Catalysed by bis(5'-nucleosyl)-tetraphosphatase (symmetrical): HSBAA_49420.
Adenosine <=> Adenine. Adenosine + Orthophosphate <=> Adenine + alpha-D-Ribose 1-phosphate (R01561, EC 2.4.2.1). Catalysed by purine-nucleoside phosphorylase: deoD; purine-nucleoside/S-methyl-5'-thioadenosine phosphorylase / adenosine deaminase: HSBAA_55120.
AMP <=> Adenine. AMP + Diphosphate <=> Adenine + 5-Phospho-alpha-D-ribose 1-diphosphate (R00190, EC 2.4.2.7). Catalysed by adenine phosphoribosyltransferase: apt (HSBAA_36560).
ATP <=> AMP. ATP + H2O <=> AMP + Diphosphate (R00087, EC 3.6.1.9). Catalysed by nucleoside triphosphate diphosphatase: HSBAA_26200.
3',5'-Cyclic AMP <=> AMP. 3',5'-Cyclic AMP + H2O <=> AMP (R00191, EC 3.1.4.53). Catalysed by 3',5'-cyclic-AMP phosphodiesterase: cpdA (HSBAA_22740), HSBAA_38570.
dATP <=> dADP. dATP + Pyruvate <=> dADP + Phosphoenolpyruvate (R01138, EC 2.7.1.40). Catalysed by pyruvate kinase: pykA, HSBAA_51490.
dADP <=> dAMP. ATP + dAMP <=> ADP + dADP (R01547, EC 2.7.4.3). Catalysed by adenylate kinase: adk.
dAMP <=> Deoxyadenosine. dAMP + H2O <=> Deoxyadenosine + Orthophosphate (R02088, EC 3.1.3.5). Catalysed by 5'/3'-nucleotidase: surE.
Deoxyadenosine <=> Adenine. Deoxyadenosine + Orthophosphate <=> Adenine + 2-Deoxy-D-ribose 1-phosphate (R02557, EC 2.4.2.1). Catalysed by purine-nucleoside phosphorylase: deoD.
L-Methionine <=> L-Methionine S-oxide. L-Methionine + Thioredoxin disulfide + H2O <=> L-Methionine S-oxide + Thioredoxin (R02025, EC 1.8.4.14). Catalysed by L-methionine (R)-S-oxide reductase: HSBAA_36650, HSBAA_36660.
Cob(I)yrinate a,c diamide <=> Adenosyl cobyrinate a,c diamide. Cob(I)yrinate a,c diamide + ATP <=> Adenosyl cobyrinate a,c diamide + Triphosphate (R05220, EC 2.5.1.17). Catalysed by cob(I)alamin adenosyltransferase: btuR, cobO.
1-(5'-Phosphoribosyl)-5-amino-4-imidazolecarboxamide <=> 5-Amino-4-imidazolecarboxyamide. 1-(5'-Phosphoribosyl)-5-amino-4-imidazolecarboxamide + Diphosphate <=> 5-Amino-4-imidazolecarboxyamide + 5-Phospho-alpha-D-ribose 1-diphosphate (R04378, EC 2.4.2.7). Catalysed by adenine phosphoribosyltransferase: apt.
Hypoxanthine <=> Adenine. Adenine + H2O <=> Hypoxanthine + Ammonia (R01244, EC 3.5.4.2). Catalysed by adenine deaminase: HSBAA_35730.
Hypoxanthine <=> Deoxyinosine. Deoxyinosine + Orthophosphate <=> Hypoxanthine + 2-Deoxy-D-ribose 1-phosphate (R02748, EC 2.4.2.1). Catalysed by purine-nucleoside phosphorylase: deoD.
IMP <=> Hypoxanthine. IMP + Diphosphate <=> Hypoxanthine + 5-Phospho-alpha-D-ribose 1-diphosphate (R01132, EC 2.4.2.8). Catalysed by hypoxanthine phosphoribosyltransferase: HSBAA_36290, HSBAA_36300.
Dimethylallyl diphosphate <=> tRNA containing 6-isopentenyladenosine. Dimethylallyl diphosphate + tRNA adenine <=> Diphosphate + tRNA containing 6-isopentenyladenosine (R01122, EC 2.5.1.75). Catalysed by tRNA dimethylallyltransferase: HSBAA_23580.
3-Methyl-2-oxobutanoic acid <=> L-Valine. L-Valine + Pyruvate <=> 3-Methyl-2-oxobutanoic acid + L-Alanine (R01215, EC 2.6.1.66). Catalysed by alanine-synthesizing transaminase: HSBAA_17980.
3-Methyl-2-oxobutanoic acid <=> [Dihydrolipoyllysine-residue (2-methylpropanoyl)transferase] S-(2-methylpropanoyl)dihydrolipoyllysine. 3-Methyl-2-oxobutanoic acid + Enzyme N6-(lipoyl)lysine <=> [Dihydrolipoyllysine-residue (2-methylpropanoyl)transferase] S-(2-methylpropanoyl)dihydrolipoyllysine + CO2 (R01701, EC 1.2.4.4). Catalysed by 2-oxoisovalerate dehydrogenase E1 component subunit alpha: HSBAA_34940; 2-oxoisovalerate dehydrogenase E1 component subunit beta: HSBAA_34900.
2-Oxobutanoate <=> 2-(alpha-Hydroxypropyl)thiamine diphosphate. 2-Oxobutanoate + Thiamin diphosphate <=> 2-(alpha-Hydroxypropyl)thiamine diphosphate + CO2 (R10996, EC 1.2.4.4). Catalysed by 2-oxoisovalerate dehydrogenase E1 component subunit alpha: HSBAA_34940; 2-oxoisovalerate dehydrogenase E1 component subunit beta: HSBAA_34900.
2-(alpha-Hydroxypropyl)thiamine diphosphate <=> Enzyme N6-(S-propyldihydrolipoyl)lysine. 2-(alpha-Hydroxypropyl)thiamine diphosphate + Enzyme N6-(lipoyl)lysine <=> Enzyme N6-(S-propyldihydrolipoyl)lysine + Thiamin diphosphate (R10997, EC 1.2.4.4). Catalysed by 2-oxoisovalerate dehydrogenase E1 component subunit alpha: HSBAA_34940; 2-oxoisovalerate dehydrogenase E1 component subunit beta: HSBAA_34900.
(S)-3-Methyl-2-oxopentanoic acid <=> [Dihydrolipoyllysine-residue (2-methylpropanoyl)transferase] S-(2-methylbutanoyl)dihydrolipoyllysine. (S)-3-Methyl-2-oxopentanoic acid + Enzyme N6-(lipoyl)lysine <=> [Dihydrolipoyllysine-residue (2-methylpropanoyl)transferase] S-(2-methylbutanoyl)dihydrolipoyllysine + CO2 (R04225, EC 1.2.4.4). Catalysed by 2-oxoisovalerate dehydrogenase E1 component subunit alpha: HSBAA_34940; 2-oxoisovalerate dehydrogenase E1 component subunit beta: HSBAA_34900.
D-Fructose <=> D-Fructose 6-phosphate. ATP + D-Fructose <=> ADP + D-Fructose 6-phosphate (R00760, EC 2.7.1.4). Catalysed by fructokinase: HSBAA_39370.
D-Fructose 1-phosphate <=> Glycerone phosphate. D-Fructose 1-phosphate <=> Glycerone phosphate + D-Glyceraldehyde (R02568, EC 4.1.2.13). Catalysed by fructose-bisphosphate aldolase, class II: HSBAA_00890; fructose-bisphosphate aldolase, class I: fbaB.
D-Fructose 1-phosphate <=> D-Fructose 1,6-bisphosphate. ATP + D-Fructose 1-phosphate <=> ADP + D-Fructose 1,6-bisphosphate (R13203, EC 2.7.1.56). Catalysed by 1-phosphofructokinase: HSBAA_39800.
D-Fructose <=> D-Fructose 1-phosphate. Protein N(pi)-phospho-L-histidine + D-Fructose <=> Protein histidine + D-Fructose 1-phosphate (R03232, EC 2.7.1.202). Catalysed by fructose PTS system EIIBC or EIIC component: HSBAA_39830.
alpha-D-Glucose <=> beta-D-Glucose (R01602, EC 5.1.3.3). Catalysed by aldose 1-epimerase: galM.
CTP <=> CMP. CTP + H2O <=> CMP + Diphosphate (R00515, EC 3.6.1.9, 3.6.1.-). Catalysed by nucleoside triphosphate diphosphatase: HSBAA_26200; nucleoside triphosphate pyrophosphatase: HSBAA_23970.
CMP <=> Cytidine. CMP + H2O <=> Cytidine + Orthophosphate (R00511, EC 3.1.3.5). Catalysed by 5'/3'-nucleotidase: surE.
Cytidine <=> Uridine. Cytidine + H2O <=> Uridine + Ammonia (R01878, EC 3.5.4.5). Catalysed by cytidine deaminase: cdd (HSBAA_14460).
Uracil <=> Cytosine. Cytosine + H2O <=> Uracil + Ammonia (R00974, EC 3.5.4.1). Catalysed by cytosine/creatinine deaminase: codA (HSBAA_59120).
CDP <=> CMP. ATP + CMP <=> ADP + CDP (R00512, EC 2.7.4.25). Catalysed by CMP/dCMP kinase: cmk (HSBAA_28870).
dCTP <=> dUTP. dCTP + H2O <=> dUTP + Ammonia (R02325, EC 3.5.4.13). Catalysed by dCTP deaminase: HSBAA_36820.
dUDP <=> dUMP. ATP + dUMP <=> ADP + dUDP (R02098, EC 2.7.4.9). Catalysed by dTMP kinase: tmk.
Glutaconyl-1-CoA <=> Crotonoyl-CoA. Glutaconyl-1-CoA <=> Crotonoyl-CoA + CO2 (R03028, EC 1.3.8.6, 7.2.4.5). Catalysed by carboxybiotin decarboxylase: oadB.
D-Serine <=> Pyruvate. D-Serine <=> Pyruvate + Ammonia (R00221, EC 4.3.1.18). Catalysed by D-serine dehydratase: HSBAA_22480.
L-Serine <=> Dehydroalanine. L-Serine <=> Dehydroalanine + H2O (R00590, EC 4.3.1.17). Catalysed by L-serine dehydratase: HSBAA_49240.
L-Serine <=> 5,10-Methylenetetrahydromethanopterin. L-Serine + 5,6,7,8-Tetrahydromethanopterin <=> 5,10-Methylenetetrahydromethanopterin + Glycine + H2O (R09099, EC 2.1.2.1). Catalysed by glycine hydroxymethyltransferase: HSBAA_19110.
N-Acetyl-D-glucosamine <=> N-Acetyl-alpha-D-glucosamine 1-phosphate. N-Acetyl-D-glucosamine + ATP <=> N-Acetyl-alpha-D-glucosamine 1-phosphate + ADP (R08968, EC 2.7.1.162, 2.7.1.-). Catalysed by N-acetylmuramate 1-kinase: HSBAA_49550.
Uroporphyrinogen I <=> Coproporphyrinogen I. Uroporphyrinogen I <=> Coproporphyrinogen I + 4 CO2 (R04972, EC 4.1.1.37). Catalysed by uroporphyrinogen decarboxylase: HSBAA_62920, HSBAA_62930.
Protoporphyrin <=> Magnesium protoporphyrin. ATP + Protoporphyrin + Magnesium cation + H2O <=> ADP + Orthophosphate + Magnesium protoporphyrin + 2 H+ (R03877, EC 6.6.1.1). Catalysed by magnesium chelatase subunit I: HSBAA_39120.
Heme <=> Heme O. Heme + H2O + trans,trans-Farnesyl diphosphate <=> Heme O + Diphosphate (R07411, EC 2.5.1.141). Catalysed by heme o synthase: HSBAA_14710, HSBAA_35420.
Heme O <=> Heme A. Heme O + H2O + 2 Acceptor <=> Heme A + 2 Reduced acceptor (R07412, EC 1.17.99.9). Catalysed by heme a synthase: HSBAA_35430.
Hydroxyproline <=> L-1-Pyrroline-3-hydroxy-5-carboxylate. Hydroxyproline + NAD+ <=> L-1-Pyrroline-3-hydroxy-5-carboxylate + NADH + H+ (R03291, EC 1.5.1.2). Catalysed by pyrroline-5-carboxylate reductase: proC.
Hydroxyproline <=> L-1-Pyrroline-3-hydroxy-5-carboxylate. Hydroxyproline + NADP+ <=> L-1-Pyrroline-3-hydroxy-5-carboxylate + NADPH + H+ (R03293, EC 1.5.1.2). Catalysed by pyrroline-5-carboxylate reductase: proC.
alpha-D-Ribose 1-phosphate <=> D-Ribose 5-phosphate (R01057, EC 5.4.2.2, 5.4.2.7). Catalysed by phosphopentomutase: HSBAA_14480; phosphomannomutase / phosphoglucomutase: HSBAA_06920.
UMP <=> UTP. UTP + H2O <=> UMP + Diphosphate (R00662, EC 3.6.1.9, 3.6.1.-). Catalysed by nucleoside triphosphate diphosphatase: HSBAA_26200; nucleoside triphosphate pyrophosphatase: HSBAA_23970.
UMP <=> Uridine. UMP + H2O <=> Uridine + Orthophosphate (R00963, EC 3.1.3.5). Catalysed by 5'/3'-nucleotidase: surE.
UMP <=> Uracil. UMP + Diphosphate <=> Uracil + 5-Phospho-alpha-D-ribose 1-diphosphate (R00966, EC 2.4.2.9). Catalysed by uracil phosphoribosyltransferase: HSBAA_36520.
Riboflavin <=> FMN. FMN + H2O <=> Riboflavin + Orthophosphate (R00548, EC 3.1.3.102). Catalysed by FMN hydrolase / 5-amino-6-(5-phospho-D-ribitylamino)uracil phosphatase: HSBAA_64640, HSBAA_64650.
Thiamin diphosphate <=> Thiamin monophosphate. Thiamin diphosphate + H2O <=> Thiamin monophosphate + Orthophosphate (R00615, EC 3.6.1.-). Catalysed by ribosome biogenesis GTPase / thiamine phosphate phosphatase: rsgA.
Thiamin diphosphate <=> Thiamin triphosphate. Thiamin diphosphate + ADP <=> Thiamin triphosphate + AMP (R11319, EC 2.7.4.3). Catalysed by adenylate kinase: adk.
Inositol 1-phosphate <=> myo-Inositol. Inositol 1-phosphate + H2O <=> myo-Inositol + Orthophosphate (R01185, EC 3.1.3.25). Catalysed by myo-inositol-1(or 4)-monophosphatase: suhB.
myo-Inositol <=> 2,4,6/3,5-Pentahydroxycyclohexanone. myo-Inositol + NAD+ <=> 2,4,6/3,5-Pentahydroxycyclohexanone + NADH + H+ (R01183, EC 1.1.1.18). Catalysed by myo-inositol 2-dehydrogenase / D-chiro-inositol 1-dehydrogenase: HSBAA_60660.
2,4,6/3,5-Pentahydroxycyclohexanone <=> 3D-3,5/4-Trihydroxycyclohexane-1,2-dione. 2,4,6/3,5-Pentahydroxycyclohexanone <=> 3D-3,5/4-Trihydroxycyclohexane-1,2-dione + H2O (R02782, EC 4.2.1.44). Catalysed by inosose dehydratase: HSBAA_60540.
3D-3,5/4-Trihydroxycyclohexane-1,2-dione <=> 5-Deoxy-D-glucuronate. 3D-3,5/4-Trihydroxycyclohexane-1,2-dione + H2O <=> 5-Deoxy-D-glucuronate (R08603, EC 3.7.1.22). Catalysed by 3D-(3,5/4)-trihydroxycyclohexane-1,2-dione acylhydrolase (decyclizing): HSBAA_60550.
5-Deoxy-D-glucuronate <=> 2-Deoxy-5-keto-D-gluconic acid (R08503, EC 5.3.1.30). Catalysed by 5-deoxy-glucuronate isomerase: HSBAA_60680.
Triacylated phosphatidyl-myo-inositol dimannoside <=> Triacylated phosphatidyl-myo-inositol trimannoside. GDP-D-mannose + Triacylated phosphatidyl-myo-inositol dimannoside <=> GDP + Triacylated phosphatidyl-myo-inositol trimannoside (R11994, EC 2.4.1.-). Catalysed by alpha-1,6-mannosyltransferase: HSBAA_16920.
Menaquinone <=> Menaquinol. Menaquinone + H+ + NADH <=> Menaquinol + NAD+ (R02964, EC 1.6.5.2). Catalysed by NAD(P)H dehydrogenase (quinone): HSBAA_32900, HSBAA_44360.
4-Hydroxybenzoate <=> 3,4-Dihydroxybenzoate. 4-Hydroxybenzoate + Oxygen + NADPH + H+ <=> 3,4-Dihydroxybenzoate + NADP+ + H2O (R01298, EC 1.14.13.2). Catalysed by p-hydroxybenzoate 3-monooxygenase: pobA (HSBAA_64900).
2-Polyprenyl-6-methoxyphenol <=> 2-Polyprenyl-6-methoxy-1,4-benzoquinone. 2-Polyprenyl-6-methoxyphenol + Oxygen <=> 2-Polyprenyl-6-methoxy-1,4-benzoquinone + H2O (R08773, EC 1.14.13.-). Catalysed by 2-octaprenyl-6-methoxyphenol hydroxylase: HSBAA_00560.
2-Polyprenyl-6-methoxy-1,4-benzoquinone <=> 2-Polyprenyl-3-methyl-6-methoxy-1,4-benzoquinone. 2-Polyprenyl-6-methoxy-1,4-benzoquinone + S-Adenosyl-L-methionine <=> 2-Polyprenyl-3-methyl-6-methoxy-1,4-benzoquinone + S-Adenosyl-L-homocysteine (R08774). Catalysed by demethylmenaquinone methyltransferase / 2-methoxy-6-polyprenyl-1,4-benzoquinol methylase: ubiE.
2-Polyprenyl-3-methyl-6-methoxy-1,4-benzoquinone <=> 2-Polyprenyl-3-methyl-5-hydroxy-6-methoxy-1,4-benzoquinone. 2-Polyprenyl-3-methyl-6-methoxy-1,4-benzoquinone + Reduced acceptor + Oxygen <=> 2-Polyprenyl-3-methyl-5-hydroxy-6-methoxy-1,4-benzoquinone + Acceptor + H2O (R08775, EC 1.14.13.-). Catalysed by 3-demethoxyubiquinol 3-hydroxylase: HSBAA_43520.
Links Ubiquinol and Ubiquinone. 2 Ubiquinol + Oxygen + 4 H+ <=> 2 Ubiquinone + 2 H2O + 4 H+ (R11325, EC 7.1.1.7). Catalysed by cytochrome bd ubiquinol oxidase subunit I: HSBAA_35820; cytochrome bd ubiquinol oxidase subunit II: HSBAA_33480, HSBAA_35790.
Links Ubiquinol and Ubiquinone. 2 Ubiquinol + Oxygen + 8 H+ <=> 2 Ubiquinone + 2 H2O + 8 H+ (R11335, EC 7.1.1.3). Catalysed by cytochrome o ubiquinol oxidase subunit II: HSBAA_14640; cytochrome o ubiquinol oxidase subunit I: HSBAA_14660.
UDP-N-acetylmuramoyl-L-alanyl-gamma-D-glutamyl-meso-2,6-diaminopimelate <=> UDP-N-acetylmuramoyl-L-alanyl-D-glutamyl-6-carboxy-L-lysyl-D-alanyl-D-alanine. ATP + UDP-N-acetylmuramoyl-L-alanyl-gamma-D-glutamyl-meso-2,6-diaminopimelate + D-Alanyl-D-alanine <=> ADP + Orthophosphate + UDP-N-acetylmuramoyl-L-alanyl-D-glutamyl-6-carboxy-L-lysyl-D-alanyl-D-alanine (R04617, EC 6.3.2.10). Catalysed by UDP-N-acetylmuramoyl-tripeptide--D-alanyl-D-alanine ligase: murF (HSBAA_24670).
UDP-N-acetylmuramoyl-L-alanyl-D-glutamyl-6-carboxy-L-lysyl-D-alanyl-D-alanine <=> Undecaprenyl-diphospho-N-acetylmuramoyl-L-alanyl-D-glutamyl-meso-2,6-diaminopimeloyl-D-alanyl-D-alanine. UDP-N-acetylmuramoyl-L-alanyl-D-glutamyl-6-carboxy-L-lysyl-D-alanyl-D-alanine + di-trans,poly-cis-Undecaprenyl phosphate <=> UMP + Undecaprenyl-diphospho-N-acetylmuramoyl-L-alanyl-D-glutamyl-meso-2,6-diaminopimeloyl-D-alanyl-D-alanine (R05630, EC 2.7.8.13). Catalysed by phospho-N-acetylmuramoyl-pentapeptide-transferase: mraY (HSBAA_24690).
UDP-glucose <=> D-Glucose 1-phosphate. UDP-glucose + H2O <=> UMP + D-Glucose 1-phosphate (R00287, EC 3.6.1.9). Catalysed by nucleoside triphosphate diphosphatase: HSBAA_26200.
D-Glucuronolactone <=> D-Glucarate. D-Glucuronolactone + NAD+ + 2 H2O <=> D-Glucarate + NADH + H+ (R02957, EC 1.2.1.3). Catalysed by aldehyde dehydrogenase (NAD+): HSBAA_48450.
L-Arabinonate <=> 2-Dehydro-3-deoxy-L-arabinonate. L-Arabinonate <=> 2-Dehydro-3-deoxy-L-arabinonate + H2O (R02522, EC 4.2.1.25). Catalysed by L-arabonate dehydrase: ilvD_3 (HSBAA_56910).
O-Succinyl-L-homoserine <=> L-Homocysteine. O-Succinyl-L-homoserine + Hydrogen sulfide <=> L-Homocysteine + Succinate (R01288, EC 2.5.1.-). Catalysed by O-succinylhomoserine sulfhydrylase: HSBAA_37030.
Indole-3-acetaldehyde <=> Indole-3-acetate. Indole-3-acetaldehyde + NAD+ + H2O <=> Indole-3-acetate + NADH + H+ (R02678, EC 1.2.1.3). Catalysed by aldehyde dehydrogenase (NAD+): HSBAA_48450.
(Indol-3-yl)acetamide <=> Indole-3-acetate. (Indol-3-yl)acetamide + H2O <=> Indole-3-acetate + Ammonia (R03096, EC 3.5.1.4). Catalysed by amidase: gatA_1.
4-Hydroxybenzoyl-CoA <=> 4-Hydroxybenzoate. 4-Hydroxybenzoyl-CoA + H2O <=> 4-Hydroxybenzoate + CoA (R01301, EC 3.1.2.23). Catalysed by 4-hydroxybenzoyl-CoA thioesterase: HSBAA_20220.
Formylanthranilate <=> Anthranilate. Formylanthranilate + H2O <=> Formate + Anthranilate (R00988, EC 3.5.1.9). Catalysed by arylformamidase: HSBAA_20190.
3-Hydroxyanthranilate <=> Cinnavalininate. 2 3-Hydroxyanthranilate + 4 Oxygen <=> Cinnavalininate + 2 Superoxide + 2 Hydrogen peroxide + 2 H+ (R02670, EC 1.11.1.21, 1.11.1.6). Catalysed by catalase: HSBAA_16580; catalase-peroxidase: HSBAA_60940.
Nicotinate D-ribonucleotide <=> Nicotinate. Nicotinate D-ribonucleotide + Diphosphate + ADP + Orthophosphate <=> Nicotinate + 5-Phospho-alpha-D-ribose 1-diphosphate + ATP + H2O + H+ (R01724, EC 6.3.4.21). Catalysed by nicotinate phosphoribosyltransferase: HSBAA_44660.
Nicotinate D-ribonucleotide <=> Deamino-NAD+. Deamino-NAD+ + H2O <=> AMP + Nicotinate D-ribonucleotide (R03004, EC 3.6.1.9). Catalysed by nucleoside triphosphate diphosphatase: HSBAA_26200.
Nicotinate D-ribonucleotide <=> Nicotinate D-ribonucleoside. Nicotinate D-ribonucleotide + H2O <=> Nicotinate D-ribonucleoside + Orthophosphate (R03346, EC 3.1.3.5). Catalysed by 5'/3'-nucleotidase: surE.
Nicotinate D-ribonucleoside <=> Nicotinate. Nicotinate D-ribonucleoside + Orthophosphate <=> Nicotinate + alpha-D-Ribose 1-phosphate + H+ (R02295, EC 2.4.2.1). Catalysed by purine-nucleoside phosphorylase: deoD.
NAD+ <=> NADP+. ATP + NAD+ <=> ADP + NADP+ (R00104, EC 2.7.1.23). Catalysed by NAD+ kinase: HSBAA_40130.
NAD+ <=> Nicotinamide. NAD+ + Histone N6-acetyl-L-lysine + H2O <=> Nicotinamide + Histone-L-lysine + O-Acetyl-ADP-ribose + H+ (R10633, EC 2.3.1.286). Catalysed by NAD-dependent protein deacetylase/lipoamidase: HSBAA_08590.
NAD+ <=> Nicotinamide. NAD+ + Protein N6-acetyl-L-lysine + H2O <=> Nicotinamide + Protein lysine + O-Acetyl-ADP-ribose + H+ (R10634, EC 2.3.1.286). Catalysed by NAD-dependent protein deacetylase/lipoamidase: HSBAA_08590.
NAD+ <=> NADP+. NADPH + NAD+ + H+ <=> NADP+ + NADH + H+ (R13176, EC 7.1.1.1). Catalysed by proton-translocating NAD(P)+ transhydrogenase subunit alpha: HSBAA_61050.
dGDP <=> dGTP. dGTP + Pyruvate <=> dGDP + Phosphoenolpyruvate (R01858, EC 2.7.1.40). Catalysed by pyruvate kinase: pykA, HSBAA_51490.
dGDP <=> dGMP. ATP + dGMP <=> ADP + dGDP (R02090, EC 2.7.4.8). Catalysed by guanylate kinase: HSBAA_66070.
dCDP <=> dCMP. ATP + dCMP <=> ADP + dCDP (R01665, EC 2.7.4.25). Catalysed by CMP/dCMP kinase: cmk.
Links Enzyme N6-(lipoyl)lysine + 4-Methyl-2-oxopentanoate and [Dihydrolipoyllysine-residue (2-methylpropanoyl)transferase] S-(3-methylbutanoyl)dihydrolipoyllysine. 4-Methyl-2-oxopentanoate + Enzyme N6-(lipoyl)lysine <=> [Dihydrolipoyllysine-residue (2-methylpropanoyl)transferase] S-(3-methylbutanoyl)dihydrolipoyllysine + CO2 (R01702, EC 1.2.4.4). Catalysed by 2-oxoisovalerate dehydrogenase E1 component subunit alpha: HSBAA_34940; 2-oxoisovalerate dehydrogenase E1 component subunit beta: HSBAA_34900.
L-Alanine <=> Pyruvate. L-Alanine + NAD+ + H2O <=> Pyruvate + Ammonia + NADH + H+ (R00396, EC 1.4.1.1). Catalysed by alanine dehydrogenase: ald (HSBAA_07030).
Formate <=> CO2. Formate + NAD+ <=> H+ + CO2 + NADH (R00519, EC 1.17.1.9). Catalysed by formate dehydrogenase iron-sulfur subunit: HSBAA_58530; formate dehydrogenase subunit gamma: HSBAA_58510.
4-Guanidinobutanamide <=> 4-Guanidinobutanoate. 4-Guanidinobutanamide + H2O <=> 4-Guanidinobutanoate + Ammonia (R03180, EC 3.5.1.4). Catalysed by amidase: gatA_1.
4-Guanidinobutanoate <=> 4-Aminobutanoate. 4-Guanidinobutanoate + H2O <=> 4-Aminobutanoate + Urea (R01990, EC 3.5.3.7). Catalysed by guanidinobutyrase: HSBAA_57700.
Indole <=> L-Tryptophan. L-Serine + Indole <=> L-Tryptophan + H2O (R00674, EC 4.2.1.20). Catalysed by tryptophan synthase alpha chain: HSBAA_37150, HSBAA_45140; tryptophan synthase beta chain: HSBAA_45170.
3-Dehydroshikimate <=> Shikimate. Shikimate + NAD+ <=> 3-Dehydroshikimate + NADH + H+ (R06847, EC 1.1.1.24). Catalysed by quinate/shikimate dehydrogenase (NAD+): HSBAA_65470.
D-Gluconic acid <=> 6-Phospho-D-gluconate. ATP + D-Gluconic acid <=> ADP + 6-Phospho-D-gluconate (R01737, EC 2.7.1.12). Catalysed by gluconokinase: HSBAA_16000.
2-Dehydro-3-deoxy-D-gluconate <=> (4S)-4,6-Dihydroxy-2,5-dioxohexanoate. 2-Dehydro-3-deoxy-D-gluconate + NAD+ <=> (4S)-4,6-Dihydroxy-2,5-dioxohexanoate + NADH + H+ (R01542, EC 1.1.1.127). Catalysed by 2-dehydro-3-deoxy-D-gluconate 5-dehydrogenase: HSBAA_22510.
Thiamine <=> 5-(2-Hydroxyethyl)-4-methylthiazole + 4-Amino-5-hydroxymethyl-2-methylpyrimidine. Thiamine + H2O <=> 4-Amino-5-hydroxymethyl-2-methylpyrimidine + 5-(2-Hydroxyethyl)-4-methylthiazole + H+ (R02133, EC 3.5.99.2). Catalysed by thiaminase (transcriptional activator TenA): HSBAA_14960.
4-Amino-5-aminomethyl-2-methylpyrimidine <=> 4-Amino-5-hydroxymethyl-2-methylpyrimidine. 4-Amino-5-aminomethyl-2-methylpyrimidine + H2O <=> 4-Amino-5-hydroxymethyl-2-methylpyrimidine + Ammonia (R09993, EC 3.5.99.2). Catalysed by thiaminase (transcriptional activator TenA): HSBAA_14960.
Thymine <=> Thymidine. Thymidine + Orthophosphate <=> Thymine + 2-Deoxy-D-ribose 1-phosphate (R01570, EC 2.4.2.4). Catalysed by thymidine phosphorylase: HSBAA_14510.
dTTP <=> dTMP. dTTP + H2O <=> dTMP + Diphosphate (R11323, EC 3.6.1.9, 3.6.1.-). Catalysed by nucleoside triphosphate diphosphatase: HSBAA_26200; nucleoside triphosphate pyrophosphatase: HSBAA_23970.
Thymidine <=> dTMP. dTMP + H2O <=> Thymidine + Orthophosphate (R01569, EC 3.1.3.5). Catalysed by 5'/3'-nucleotidase: surE.
7,8-Diaminononanoate <=> 8-Amino-7-(carboxyamino)nonanoate. 7,8-Diaminononanoate + CO2 <=> 8-Amino-7-(carboxyamino)nonanoate (R12933, EC 6.3.3.3). Catalysed by dethiobiotin synthetase: bioD.
3-Hydroxypimeloyl-CoA <=> 3-Oxopimeloyl-CoA. 3-Hydroxypimeloyl-CoA + NAD+ <=> 3-Oxopimeloyl-CoA + NADH + H+ (R05305, EC 1.1.1.35). Catalysed by 3-hydroxyacyl-CoA dehydrogenase / enoyl-CoA hydratase / 3-hydroxybutyryl-CoA epimerase / enoyl-CoA isomerase: HSBAA_40570.
3-Oxopimeloyl-CoA <=> Glutaryl-CoA. 3-Oxopimeloyl-CoA + CoA <=> Glutaryl-CoA + Acetyl-CoA (R05586, EC 2.3.1.16). Catalysed by acetyl-CoA acyltransferase: fadA.
Biotin <=> Biotinyl-5'-AMP. ATP + Biotin <=> Diphosphate + Biotinyl-5'-AMP (R01074, EC 6.3.4.15). Catalysed by BirA family transcriptional regulator, biotin operon repressor / biotin---[acetyl-CoA-carboxylase] ligase: birA (HSBAA_02860).
